NAD salvage pathway I (PNC VI cycle) in an organism or community that the file does not name
Subsystem of GCA_000026225.1 (dienerlab/2026_strain_course), a genome-scale metabolic model of an organism or community that the file does not name. It holds 8 reactions and 10 genes.

1. NAD+ phosphohydrolase, EC 3.6.1.22
   H2O + NAD → 2 H+ + AMP + Nicotinamide ribonucleotide  (cytosol)
   Genes: CU928158_2_1221 or CU928158_2_3067 or CU928158_2_3560 or CU928158_2_3716 or CU928158_2_853
   KEGG R00103; MetaNetX MNXR101861

2. ATP:nicotinamide-nucleotide adenylyltransferase, EC 2.7.7.1
   ATP + Nicotinamide ribonucleotide ⇌ PPi + NAD  (cytosol)
   Genes: CU928158_2_2341 or CU928158_2_4248
   KEGG R00137; MetaNetX MNXR95841

3. Nicotinamide amidohydrolase, EC 3.5.1.19
   H2O + Nicotinamide → NH3 + Niacin  (cytosol)
   Genes: CU928158_2_1211
   KEGG R01268; MetaNetX MNXR101977

4. Nicotinate D-ribonucleotide:diphosphate phosphoribosyltransferase, EC 6.3.4.21
   PRPP + Niacin → PPi + Nicotinate ribonucleotide  (cytosol)
   Genes: CU928158_2_1000

5. ATP:nicotinamide-nucleotide adenylyltransferase, EC 2.7.7.1
   ATP + Nicotinate ribonucleotide ⇌ PPi + Deamido-NAD  (cytosol)
   Genes: CU928158_2_2341 or CU928158_2_4248
   KEGG R03005; MetaNetX MNXR101978

6. deamido-NAD+:ammonia ligase (AMP-forming), EC 6.3.1.5
   NH3 + ATP + Deamido-NAD → PPi + 2 H+ + NAD + AMP  (cytosol)
   Genes: CU928158_2_1239
   KEGG R00189; MetaNetX MNXR101897

7. Deamino-NAD+ nucleotidohydrolase, EC 3.6.1.22
   H2O + Deamido-NAD → 2 H+ + AMP + Nicotinate ribonucleotide  (cytosol)
   Genes: CU928158_2_1221 or CU928158_2_3067 or CU928158_2_3560 or CU928158_2_3716 or CU928158_2_853
   KEGG R03004; MetaNetX MNXR97624

8. nicotinic acid mononucleotide pyrophosphorylase, EC 6.3.4.21
   H2O + ATP + PRPP + Niacin → PPi + Phosphate + H+ + ADP + Nicotinate ribonucleotide  (cytosol)
   Genes: CU928158_2_1000
   KEGG R01724; MetaNetX MNXR101909

Genes: CU928158_2_1221, CU928158_2_3067, CU928158_2_3560, CU928158_2_3716, CU928158_2_853, CU928158_2_2341, CU928158_2_4248, CU928158_2_1239, CU928158_2_1211, CU928158_2_1000